# Toluene degradation - Mycobacterium intracellulare subsp. chimaera
KEGG pathway mchi00623
Organism: Mycobacterium intracellulare subsp. chimaera (Prokaryotes > Bacteria > Actinomycetota > Mycobacterium)
The steps and any description are KEGG's general ones. This genome's genes are matched to them by orthology.
Class: Metabolism > Xenobiotics biodegradation and metabolism

Reactions:
* 3-Chloro-2-methyldienelactone => 3-Chloro-2-methylmaleylacetate. 3-Chloro-2-methyldienelactone + H2O <=> 3-Chloro-2-methylmaleylacetate (R09220, EC 3.1.1.45). Catalysed by carboxymethylenebutenolidase: AN480_18430, AN480_12270, AN480_06515.
* 2-Chloro-5-methyl-cis-dienelactone => 2-Chloro-5-methylmaleylacetate. 2-Chloro-5-methyl-cis-dienelactone + H2O <=> 2-Chloro-5-methylmaleylacetate (R09222, EC 3.1.1.45). Catalysed by carboxymethylenebutenolidase: AN480_18430, AN480_12270, AN480_06515.
